Biosynthesis of secondary metabolites - Pseudomonas putida DLL-E4 (part 3 of 3)
KEGG pathway ppud01110
Organism: Pseudomonas putida DLL-E4 (Prokaryotes > Bacteria > other Gammaproteobacteria > Pseudomonas)
Derived from the reference map by orthology, which does not show that the pathway is active here.

## Further reactions
sn-Glycerol 3-phosphate <=> Glycerone phosphate. sn-Glycerol 3-phosphate + NAD+ <=> Glycerone phosphate + NADH + H+ (R00842, EC 1.1.1.94). Catalysed by glycerol-3-phosphate dehydrogenase (NAD(P)+): DW66_4013.
sn-Glycerol 3-phosphate <=> Glycerone phosphate. sn-Glycerol 3-phosphate + NADP+ <=> Glycerone phosphate + NADPH + H+ (R00844, EC 1.1.1.94). Catalysed by glycerol-3-phosphate dehydrogenase (NAD(P)+): DW66_4013.
sn-Glycerol 3-phosphate <=> Glycerone phosphate. sn-Glycerol 3-phosphate + FAD <=> Glycerone phosphate + FADH2 (R00848, EC 1.1.5.3). Catalysed by glycerol-3-phosphate dehydrogenase: DW66_4573.
sn-Glycerol 3-phosphate <=> 1-Acyl-sn-glycerol 3-phosphate. sn-Glycerol 3-phosphate + Acyl-CoA <=> 1-Acyl-sn-glycerol 3-phosphate + CoA (R00851, EC 2.3.1.15). Catalysed by glycerol-3-phosphate O-acyltransferase: DW66_1120, DW66_1454.
sn-Glycerol 3-phosphate <=> 1-Acyl-sn-glycerol 3-phosphate. Acyl phosphate + sn-Glycerol 3-phosphate <=> 1-Acyl-sn-glycerol 3-phosphate + Orthophosphate (R12241, EC 2.3.1.275). Catalysed by acyl phosphate:glycerol-3-phosphate acyltransferase: DW66_0400.
D-Ribulose 5-phosphate <=> D-Xylulose 5-phosphate (R01529, EC 5.1.3.1). Catalysed by ribulose-phosphate 3-epimerase: DW66_0424.
2-Polyprenyl-6-methoxyphenol <=> 2-Polyprenyl-6-methoxy-1,4-benzoquinone. 2-Polyprenyl-6-methoxyphenol + Oxygen <=> 2-Polyprenyl-6-methoxy-1,4-benzoquinone + H2O (R08773, EC 1.14.13.-). Catalysed by 2-octaprenyl-6-methoxyphenol hydroxylase: DW66_5447, DW66_5567.
2-Polyprenyl-6-methoxy-1,4-benzoquinone <=> 2-Polyprenyl-3-methyl-6-methoxy-1,4-benzoquinone. 2-Polyprenyl-6-methoxy-1,4-benzoquinone + S-Adenosyl-L-methionine <=> 2-Polyprenyl-3-methyl-6-methoxy-1,4-benzoquinone + S-Adenosyl-L-homocysteine (R08774). Catalysed by demethylmenaquinone methyltransferase / 2-methoxy-6-polyprenyl-1,4-benzoquinol methylase: DW66_5245.
2-Polyprenyl-3-methyl-6-methoxy-1,4-benzoquinone <=> 2-Polyprenyl-3-methyl-5-hydroxy-6-methoxy-1,4-benzoquinone. 2-Polyprenyl-3-methyl-6-methoxy-1,4-benzoquinone + Reduced acceptor + Oxygen <=> 2-Polyprenyl-3-methyl-5-hydroxy-6-methoxy-1,4-benzoquinone + Acceptor + H2O (R08775, EC 1.14.13.-). Catalysed by 3-demethoxyubiquinol 3-hydroxylase: DW66_0435.
D-Fructose 1,6-bisphosphate <=> Glycerone phosphate + D-Glyceraldehyde 3-phosphate (R01068, EC 4.1.2.13). Catalysed by fructose-bisphosphate aldolase, class II: DW66_5192.
D-Glyceraldehyde 3-phosphate <=> Glycerone phosphate (R01015, EC 5.3.1.1). Catalysed by triosephosphate isomerase (TIM): DW66_4953.
D-Glyceraldehyde 3-phosphate <=> 3-Phospho-D-glyceroyl phosphate. D-Glyceraldehyde 3-phosphate + Orthophosphate + NAD+ <=> 3-Phospho-D-glyceroyl phosphate + NADH + H+ (R01061, EC 1.2.1.12). Catalysed by glyceraldehyde 3-phosphate dehydrogenase (phosphorylating): DW66_0997, DW66_1322, DW66_2007.
D-Glyceraldehyde 3-phosphate + D-Fructose 6-phosphate <=> D-Erythrose 4-phosphate + D-Xylulose 5-phosphate. D-Fructose 6-phosphate + D-Glyceraldehyde 3-phosphate <=> D-Erythrose 4-phosphate + D-Xylulose 5-phosphate (R01067, EC 2.2.1.1). Catalysed by transketolase: DW66_2494, DW66_2495, DW66_3927, DW66_3928, DW66_5197.
D-Glyceraldehyde 3-phosphate + Sedoheptulose 7-phosphate <=> D-Xylulose 5-phosphate + D-Ribose 5-phosphate. Sedoheptulose 7-phosphate + D-Glyceraldehyde 3-phosphate <=> D-Ribose 5-phosphate + D-Xylulose 5-phosphate (R01641, EC 2.2.1.1). Catalysed by transketolase: DW66_2494, DW66_2495, DW66_3927, DW66_3928, DW66_5197.
D-Ribose 5-phosphate <=> 5-Phospho-alpha-D-ribose 1-diphosphate. ATP + D-Ribose 5-phosphate <=> AMP + 5-Phospho-alpha-D-ribose 1-diphosphate (R01049, EC 2.7.6.1). Catalysed by ribose-phosphate pyrophosphokinase: DW66_0741, DW66_2614.
D-Ribose 5-phosphate <=> D-Ribulose 5-phosphate (R01056, EC 5.3.1.6). Catalysed by ribose 5-phosphate isomerase A: DW66_5391.
D-Glyceraldehyde 3-phosphate + Sedoheptulose 7-phosphate <=> D-Erythrose 4-phosphate + D-Fructose 6-phosphate. Sedoheptulose 7-phosphate + D-Glyceraldehyde 3-phosphate <=> D-Erythrose 4-phosphate + D-Fructose 6-phosphate (R08575, EC 2.2.1.2). Catalysed by transaldolase: DW66_2026.
D-Fructose 6-phosphate <=> D-Fructose 1,6-bisphosphate. D-Fructose 1,6-bisphosphate + H2O <=> D-Fructose 6-phosphate + Orthophosphate (R00762, EC 3.1.3.11). Catalysed by fructose-1,6-bisphosphatase I: DW66_5277.
2-Oxoadipate <=> Glutaryl-CoA. 2-Oxoadipate + CoA + NAD+ <=> Glutaryl-CoA + CO2 + NADH + H+ (R01933, EC 1.2.1.-). Catalysed by dihydrolipoyl dehydrogenase: DW66_4031, DW66_4241, DW66_5788; 2-oxoglutarate dehydrogenase E2 component (dihydrolipoamide succinyltransferase): DW66_4032.
Glutaryl-CoA <=> Crotonoyl-CoA. Glutaryl-CoA + Electron-transferring flavoprotein <=> Crotonoyl-CoA + Reduced electron-transferring flavoprotein + CO2 (R02488, EC 1.3.8.6). Catalysed by glutaryl-CoA dehydrogenase: DW66_0137.
Indole <=> L-Tryptophan. L-Serine + Indole <=> L-Tryptophan + H2O (R00674, EC 4.2.1.20). Catalysed by tryptophan synthase alpha chain: DW66_0056; tryptophan synthase beta chain: DW66_0057.
Shikimate <=> 3-Dehydroshikimate. Shikimate + PQQ <=> 3-Dehydroshikimate + PQQH2 (R02415, EC 1.1.5.8). Catalysed by quinate dehydrogenase (quinone): DW66_3333.
Urea <=> Urea-1-carboxylate. ATP + Urea + HCO3- <=> ADP + Orthophosphate + Urea-1-carboxylate (R00774, EC 6.3.4.6). Catalysed by urea/guanidine carboxylase: DW66_2422.
L-Arginine <=> L-Citrulline. L-Arginine + H2O <=> L-Citrulline + Ammonia (R00552, EC 3.5.3.6). Catalysed by arginine deiminase: DW66_0989, DW66_1314.
L-Arginine <=> Agmatine. L-Arginine <=> Agmatine + CO2 (R00566, EC 4.1.1.19). Catalysed by arginine decarboxylase: DW66_3984; arginine decarboxylase: DW66_0582.
Agmatine <=> Putrescine. Agmatine + H2O <=> Putrescine + Urea (R01157, EC 3.5.3.11). Catalysed by agmatinase: DW66_2054.
Agmatine <=> N-Carbamoylputrescine. Agmatine + H2O <=> N-Carbamoylputrescine + Ammonia (R01416, EC 3.5.3.12). Catalysed by agmatine deiminase: DW66_0271.
Prephenate <=> 3-(4-Hydroxyphenyl)pyruvate. Prephenate + NAD+ <=> 3-(4-Hydroxyphenyl)pyruvate + CO2 + NADH + H+ (R01728, EC 1.3.1.12). Catalysed by cyclohexadieny/prephenate dehydrogenase / 3-phosphoshikimate 1-carboxyvinyltransferase: DW66_1700.
Isocitrate <=> Oxalosuccinate. Isocitrate + NADP+ <=> Oxalosuccinate + NADPH + H+ (R01899, EC 1.1.1.42). Catalysed by isocitrate dehydrogenase: DW66_3868, DW66_3869.
Oxalosuccinate <=> 2-Oxoglutarate. Oxalosuccinate <=> 2-Oxoglutarate + CO2 (R00268, EC 1.1.1.42). Catalysed by isocitrate dehydrogenase: DW66_3868, DW66_3869.
(S)-Malate <=> Oxaloacetate. (S)-Malate + Quinone <=> Oxaloacetate + Hydroquinone (R00361, EC 1.1.5.4). Catalysed by malate dehydrogenase (quinone): DW66_0770, DW66_0836, DW66_1977, DW66_3257, DW66_4411.
(S)-Malate <=> Fumarate. (S)-Malate <=> Fumarate + H2O (R01082, EC 4.2.1.2). Catalysed by fumarate hydratase, class I: DW66_4684; fumarate hydratase, class II: DW66_0937, DW66_1685.
D-Glucose 1-phosphate <=> alpha-D-Glucose 6-phosphate (R00959, EC 5.4.2.2). Catalysed by phosphoglucomutase: DW66_3344; phosphomannomutase / phosphoglucomutase: DW66_5708.
alpha-D-Glucose 6-phosphate <=> beta-D-Glucose 6-phosphate (R02739, EC 5.1.3.15, 5.3.1.9). Catalysed by glucose-6-phosphate 1-epimerase: DW66_5750; glucose-6-phosphate isomerase: DW66_4938.
beta-D-Glucose 6-phosphate <=> D-Glucono-1,5-lactone 6-phosphate. beta-D-Glucose 6-phosphate + NADP+ <=> D-Glucono-1,5-lactone 6-phosphate + NADPH + H+ (R02736, EC 1.1.1.363, 1.1.1.49). Catalysed by glucose-6-phosphate 1-dehydrogenase: DW66_1010, DW66_1335, DW66_3894, DW66_5771.
D-Glucono-1,5-lactone 6-phosphate <=> 6-Phospho-D-gluconate. D-Glucono-1,5-lactone 6-phosphate + H2O <=> 6-Phospho-D-gluconate (R02035, EC 3.1.1.31). Catalysed by 6-phosphogluconolactonase: DW66_1011, DW66_1336; 6-phosphogluconolactonase: DW66_1897.
6-Phospho-D-gluconate <=> D-Ribulose 5-phosphate. 6-Phospho-D-gluconate + NADP+ <=> D-Ribulose 5-phosphate + CO2 + NADPH + H+ (R01528, EC 1.1.1.44). Catalysed by 6-phosphogluconate dehydrogenase: DW66_3895.
6-Phospho-D-gluconate <=> D-Ribulose 5-phosphate. 6-Phospho-D-gluconate + NAD+ <=> D-Ribulose 5-phosphate + CO2 + NADH + H+ (R10221, EC 1.1.1.343). Catalysed by 6-phosphogluconate dehydrogenase: DW66_3895.
beta-D-Glucose 6-phosphate <=> D-Glucono-1,5-lactone 6-phosphate. beta-D-Glucose 6-phosphate + NAD+ <=> D-Glucono-1,5-lactone 6-phosphate + NADH + H+ (R10907, EC 1.1.1.363). Catalysed by glucose-6-phosphate 1-dehydrogenase: DW66_1010, DW66_1335, DW66_3894, DW66_5771.
alpha-D-Glucose 6-phosphate <=> beta-D-Fructose 6-phosphate (R02740, EC 5.3.1.9). Catalysed by glucose-6-phosphate isomerase: DW66_4938.
alpha-D-Glucose 6-phosphate <=> D-Fructose 6-phosphate (R13199, EC 5.3.1.9). Catalysed by glucose-6-phosphate isomerase: DW66_4938.
D-Glucose 1-phosphate <=> D-Glucose 6-phosphate (R08639, EC 5.4.2.2). Catalysed by phosphoglucomutase: DW66_3344; phosphomannomutase / phosphoglucomutase: DW66_5708.
D-Glucose 6-phosphate <=> D-Glucose. ATP + D-Glucose <=> ADP + D-Glucose 6-phosphate (R00299, EC 2.7.1.2). Catalysed by glucokinase: DW66_0999, DW66_1324.
D-Glucono-1,5-lactone <=> D-Gluconic acid. D-Glucono-1,5-lactone + H2O <=> D-Gluconic acid (R01519, EC 3.1.1.17). Catalysed by gluconolactonase: DW66_2038.
D-Gluconic acid <=> 6-Phospho-D-gluconate. ATP + D-Gluconic acid <=> ADP + 6-Phospho-D-gluconate (R01737, EC 2.7.1.12). Catalysed by gluconokinase: DW66_3151.
D-Glucose <=> D-Glucono-1,5-lactone. D-Glucose + Ubiquinone <=> D-Glucono-1,5-lactone + Ubiquinol (R06620, EC 1.1.5.2). Catalysed by quinoprotein glucose dehydrogenase: DW66_4595.
D-Glucose 6-phosphate <=> D-Fructose 6-phosphate (R00771, EC 5.3.1.9). Catalysed by glucose-6-phosphate isomerase: DW66_4938.
1D-myo-Inositol 3-phosphate <=> myo-Inositol. 1D-myo-Inositol 3-phosphate + H2O <=> myo-Inositol + Orthophosphate (R01187, EC 3.1.3.25). Catalysed by myo-inositol-1(or 4)-monophosphatase: DW66_0867.
Starch <=> D-Glucose 1-phosphate. Starch + Orthophosphate <=> Amylose + D-Glucose 1-phosphate (R02111, EC 2.4.1.1). Catalysed by glycogen phosphorylase: DW66_5278; 4-alpha-glucanotransferase: DW66_3903.
Starch <=> Maltose + Dextrin. Starch <=> Dextrin + Maltose (R02112, EC 3.2.1.1). Catalysed by maltose alpha-D-glucosyltransferase / alpha-amylase: DW66_3910.
Maltodextrin <=> Maltose. Maltodextrin + H2O <=> Maltose (R11262, EC 3.2.1.1). Catalysed by maltose alpha-D-glucosyltransferase / alpha-amylase: DW66_3910.
L-Homoserine <=> O-Succinyl-L-homoserine. Succinyl-CoA + L-Homoserine <=> CoA + O-Succinyl-L-homoserine (R01777, EC 2.3.1.46). Catalysed by homoserine O-acetyltransferase/O-succinyltransferase: DW66_5334.
O-Succinyl-L-homoserine <=> Succinate + L-Cystathionine. O-Succinyl-L-homoserine + L-Cysteine <=> L-Cystathionine + Succinate (R03260, EC 2.5.1.48). Catalysed by cystathionine gamma-synthase: DW66_0666.
Succinate <=> Succinyl-CoA. ATP + Succinate + CoA <=> ADP + Orthophosphate + Succinyl-CoA (R00405, EC 6.2.1.5). Catalysed by succinyl-CoA synthetase alpha subunit: DW66_4029; succinyl-CoA synthetase beta subunit: DW66_4030.
Succinate <=> Fumarate. Quinone + Succinate <=> Hydroquinone + Fumarate (R02164, EC 1.3.5.1). Catalysed by succinate dehydrogenase flavoprotein subunit: DW66_4035; succinate dehydrogenase iron-sulfur subunit: DW66_4034; succinate dehydrogenase cytochrome b subunit: DW66_4037; succinate dehydrogenase membrane anchor subunit: DW66_4036.
Succinate <=> Succinyl-CoA. Succinyl-CoA + Acetate <=> Acetyl-CoA + Succinate (R10343, EC 2.8.3.18). Catalysed by succinyl-CoA:acetate CoA-transferase: DW66_0131.
L-Threonine <=> Glycine. L-Threonine <=> Glycine + Acetaldehyde (R00751, EC 4.1.2.48). Catalysed by threonine aldolase: DW66_0325.
L-Threonine <=> 2-Oxobutanoate. L-Threonine <=> 2-Oxobutanoate + Ammonia (R00996, EC 4.3.1.19). Catalysed by threonine dehydratase: DW66_0724, DW66_3182, DW66_5390; L-serine/L-threonine ammonia-lyase: DW66_3251.
Links Echinenone and 3'-Hydroxyechinenone. Echinenone + 2 Reduced ferredoxin + H+ + Oxygen <=> 3'-Hydroxyechinenone + 2 Oxidized ferredoxin + H2O (R07561, EC 1.14.15.24). Catalysed by beta-carotene 3-hydroxylase: DW66_2991.
Links 3'-Hydroxyechinenone and Adonixanthin. 3'-Hydroxyechinenone + 2 Reduced ferredoxin + H+ + Oxygen <=> Adonixanthin + 2 Oxidized ferredoxin + H2O (R07569, EC 1.14.15.24). Catalysed by beta-carotene 3-hydroxylase: DW66_2991.
Echinenone <=> 3-Hydroxyechinenone. Echinenone + 2 Reduced ferredoxin + H+ + Oxygen <=> 3-Hydroxyechinenone + 2 Oxidized ferredoxin + H2O (R07562, EC 1.14.15.24). Catalysed by beta-carotene 3-hydroxylase: DW66_2991.
3-Hydroxyechinenone <=> Adonixanthin. 3-Hydroxyechinenone + 2 Reduced ferredoxin + H+ + Oxygen <=> Adonixanthin + 2 Oxidized ferredoxin + H2O (R07570, EC 1.14.15.24). Catalysed by beta-carotene 3-hydroxylase: DW66_2991.
Penicillin <=> 6-Aminopenicillanate. Penicillin + H2O <=> Carboxylate + 6-Aminopenicillanate (R02170, EC 3.5.1.11). Catalysed by penicillin G amidase: DW66_5408.
Fe-coproporphyrin III <=> Coproporphyrin III. Fe-coproporphyrin III + 2 H+ <=> Coproporphyrin III + Fe2+ (R11329, EC 4.99.1.9). Catalysed by protoporphyrin/coproporphyrin ferrochelatase: DW66_0763.
Aminofructose 6-phosphate <=> Iminoerythrose 4-phosphate. Aminofructose 6-phosphate + D-Ribose 5-phosphate <=> Iminoerythrose 4-phosphate + Sedoheptulose 7-phosphate (R06590, EC 2.2.1.1). Catalysed by transketolase: DW66_2494, DW66_2495, DW66_3927, DW66_3928, DW66_5197.
AMP <=> ADP. ATP + AMP <=> 2 ADP (R00127, EC 2.7.4.3). Catalysed by adenylate kinase: DW66_1104, DW66_1438.
IMP <=> 1-(5'-Phosphoribosyl)-5-formamido-4-imidazolecarboxamide. IMP + H2O <=> 1-(5'-Phosphoribosyl)-5-formamido-4-imidazolecarboxamide (R01127, EC 3.5.4.10). Catalysed by phosphoribosylaminoimidazolecarboxamide formyltransferase / IMP cyclohydrolase: DW66_5054.
IMP <=> Xanthosine 5'-phosphate. IMP + NAD+ + H2O <=> Xanthosine 5'-phosphate + NADH + H+ (R01130, EC 1.1.1.205). Catalysed by IMP dehydrogenase: DW66_1019, DW66_1344.
Xanthosine 5'-phosphate <=> Xanthine. Xanthosine 5'-phosphate + Diphosphate <=> Xanthine + 5-Phospho-alpha-D-ribose 1-diphosphate (R02142, EC 2.4.2.22, 2.4.2.8). Catalysed by hypoxanthine phosphoribosyltransferase: DW66_0766; xanthine phosphoribosyltransferase: DW66_5687.
Xanthosine 5'-phosphate <=> Xanthosine. Xanthosine 5'-phosphate + H2O <=> Xanthosine + Orthophosphate (R02719, EC 3.1.3.5). Catalysed by 5'-nucleotidase: DW66_2319; 5'/3'-nucleotidase: DW66_1165, DW66_1499.
Xanthosine <=> Xanthine. Xanthosine + Orthophosphate <=> Xanthine + alpha-D-Ribose 1-phosphate (R02297, EC 2.4.2.1). Catalysed by purine/pyrimidine-nucleoside phosphorylase: DW66_4079.
L-Asparagine <=> L-Aspartate. L-Asparagine + H2O <=> L-Aspartate + Ammonia (R00485, EC 3.5.1.1, 3.5.1.38). Catalysed by L-asparaginase: DW66_0505, DW66_4489; glutamin-(asparagin-)ase: DW66_2273.
Sulfate <=> Adenylyl sulfate. ATP + Sulfate <=> Diphosphate + Adenylyl sulfate (R00529, EC 2.7.7.4). Catalysed by bifunctional enzyme CysN/CysC: DW66_4777; sulfate adenylyltransferase subunit 2: DW66_4778.
L-Asparagine <=> L-Aspartate. ATP + L-Aspartate + L-Glutamine + H2O <=> AMP + Diphosphate + L-Asparagine + L-Glutamate (R00578, EC 6.3.5.4). Catalysed by asparagine synthase (glutamine-hydrolysing): DW66_1680.
N-Acetylornithine <=> L-Ornithine. N-Acetylornithine + H2O <=> Acetate + L-Ornithine (R00669, EC 3.5.1.16). Catalysed by acetylornithine deacetylase: DW66_3336, DW66_5432.
Ethanol <=> Acetaldehyde. Ethanol + NADP+ <=> Acetaldehyde + NADPH + H+ (R00746, EC 1.1.1.2). Catalysed by alcohol dehydrogenase (NADP+): DW66_3719.
Ethanol <=> Acetaldehyde. Ethanol + NAD+ <=> Acetaldehyde + NADH + H+ (R00754, EC 1.1.1.1). Catalysed by S-(hydroxymethyl)glutathione dehydrogenase / alcohol dehydrogenase: DW66_1161, DW66_1495; alcohol dehydrogenase, propanol-preferring: DW66_3750.
5-Phosphoribosylamine <=> 5-Phospho-alpha-D-ribose 1-diphosphate. 5-Phosphoribosylamine + Diphosphate + L-Glutamate <=> L-Glutamine + 5-Phospho-alpha-D-ribose 1-diphosphate + H2O (R01072, EC 2.4.2.14). Catalysed by amidophosphoribosyltransferase: DW66_1876.
L-Leucine <=> 4-Methyl-2-oxopentanoate. L-Leucine + H2O + NAD+ <=> 4-Methyl-2-oxopentanoate + Ammonia + NADH + H+ (R01088, EC 1.4.1.9). Catalysed by leucine dehydrogenase: DW66_4833.
L-Leucine <=> 4-Methyl-2-oxopentanoate. L-Leucine + 2-Oxoglutarate <=> 4-Methyl-2-oxopentanoate + L-Glutamate (R01090, EC 2.6.1.42). Catalysed by branched-chain amino acid aminotransferase: DW66_2831.
Butanoyl-CoA <=> Crotonoyl-CoA. Butanoyl-CoA + NAD+ <=> Crotonoyl-CoA + NADH + H+ (R01171, EC 1.3.1.44). Catalysed by enoyl-[acyl-carrier protein] reductase / trans-2-enoyl-CoA reductase (NAD+): DW66_4854.
Butanoyl-CoA <=> Crotonoyl-CoA. Butanoyl-CoA + FAD <=> FADH2 + Crotonoyl-CoA (R01175, EC 1.3.8.1, 1.3.8.7). Catalysed by butyryl-CoA dehydrogenase: DW66_2076; acyl-CoA dehydrogenase: DW66_3464, DW66_3708.
beta-D-Glucose <=> beta-D-Glucose 6-phosphate. ATP + beta-D-Glucose <=> ADP + beta-D-Glucose 6-phosphate (R01600, EC 2.7.1.2). Catalysed by glucokinase: DW66_0999, DW66_1324.
Apo-[acyl-carrier protein] <=> Acyl-carrier protein. CoA + Apo-[acyl-carrier protein] <=> Adenosine 3',5'-bisphosphate + Acyl-carrier protein (R01625, EC 2.7.8.7). Catalysed by enterobactin synthetase component D / holo-[acyl-carrier protein] synthase: DW66_3516, DW66_4471.
alpha-D-Glucose <=> alpha-D-Glucose 6-phosphate. ATP + alpha-D-Glucose <=> ADP + alpha-D-Glucose 6-phosphate (R01786, EC 2.7.1.2). Catalysed by glucokinase: DW66_0999, DW66_1324.
(S)-3-Hydroxybutanoyl-CoA <=> Acetoacetyl-CoA. (S)-3-Hydroxybutanoyl-CoA + NAD+ <=> Acetoacetyl-CoA + NADH + H+ (R01975, EC 1.1.1.35). Catalysed by 3-hydroxyacyl-CoA dehydrogenase / enoyl-CoA hydratase / 3-hydroxybutyryl-CoA epimerase / enoyl-CoA isomerase: DW66_1992.
N-Acetylornithine <=> N-Acetyl-L-glutamate 5-semialdehyde. N-Acetylornithine + 2-Oxoglutarate <=> N-Acetyl-L-glutamate 5-semialdehyde + L-Glutamate (R02283, EC 2.6.1.11). Catalysed by acetylornithine/N-succinyldiaminopimelate aminotransferase: DW66_0382.
Prunasin <=> Mandelonitrile. Prunasin + H2O <=> Mandelonitrile + D-Glucose (R02558, EC 3.2.1.21). Catalysed by beta-glucosidase: DW66_4636.
(R,R)-Butane-2,3-diol <=> (R)-Acetoin. (R,R)-Butane-2,3-diol + NAD+ <=> (R)-Acetoin + NADH + H+ (R02946, EC 1.1.1.4). Catalysed by (R,R)-butanediol dehydrogenase / meso-butanediol dehydrogenase / diacetyl reductase: DW66_0566.
Prunasin <=> Amygdalin. Prunasin + D-Glucose <=> Amygdalin + H2O (R02985, EC 3.2.1.21). Catalysed by beta-glucosidase: DW66_4636.
(S)-3-Hydroxybutanoyl-CoA <=> Crotonoyl-CoA. (S)-3-Hydroxybutanoyl-CoA <=> Crotonoyl-CoA + H2O (R03026, EC 4.2.1.17). Catalysed by enoyl-CoA hydratase: DW66_2077, DW66_2945; 3-hydroxyacyl-CoA dehydrogenase / enoyl-CoA hydratase / 3-hydroxybutyryl-CoA epimerase / enoyl-CoA isomerase: DW66_1992.
(S)-2-Methylbutanoyl-CoA <=> 2-Methylbut-2-enoyl-CoA. (S)-2-Methylbutanoyl-CoA + Acceptor <=> 2-Methylbut-2-enoyl-CoA + Reduced acceptor (R03172, EC 1.3.8.1, 1.3.8.7). Catalysed by butyryl-CoA dehydrogenase: DW66_2076; acyl-CoA dehydrogenase: DW66_3464, DW66_3708.
Links (S)-2-Methylbutanoyl-CoA and CoA. (S)-2-Methylbutanoyl-CoA + Enzyme N6-(dihydrolipoyl)lysine <=> CoA + [Dihydrolipoyllysine-residue (2-methylpropanoyl)transferase] S-(2-methylbutanoyl)dihydrolipoyllysine (R03174, EC 2.3.1.168). Catalysed by 2-oxoisovalerate dehydrogenase E2 component (dihydrolipoyl transacylase): DW66_4240.
5-Phosphoribosylamine <=> 5'-Phosphoribosylglycinamide. ATP + 5-Phosphoribosylamine + Glycine <=> ADP + Orthophosphate + 5'-Phosphoribosylglycinamide (R04144, EC 6.3.4.13). Catalysed by phosphoribosylamine---glycine ligase: DW66_5056.
5'-Phosphoribosylglycinamide <=> 5'-Phosphoribosyl-N-formylglycinamide. 10-Formyltetrahydrofolate + 5'-Phosphoribosylglycinamide <=> Tetrahydrofolate + 5'-Phosphoribosyl-N-formylglycinamide (R04325, EC 2.1.2.2). Catalysed by phosphoribosylglycinamide formyltransferase 1: DW66_1235, DW66_1597.
5'-Phosphoribosyl-N-formylglycinamide <=> 2-(Formamido)-N1-(5'-phosphoribosyl)acetamidine. ATP + 5'-Phosphoribosyl-N-formylglycinamide + L-Glutamine + H2O <=> ADP + Orthophosphate + 2-(Formamido)-N1-(5'-phosphoribosyl)acetamidine + L-Glutamate (R04463, EC 6.3.5.3). Catalysed by phosphoribosylformylglycinamidine synthase: DW66_1029, DW66_1364.
2-(Formamido)-N1-(5'-phosphoribosyl)acetamidine <=> Aminoimidazole ribotide. ATP + 2-(Formamido)-N1-(5'-phosphoribosyl)acetamidine <=> ADP + Orthophosphate + Aminoimidazole ribotide (R04208, EC 6.3.3.1). Catalysed by phosphoribosylformylglycinamidine cyclo-ligase: DW66_1236, DW66_1598.
Aminoimidazole ribotide <=> 5-Carboxyamino-1-(5-phospho-D-ribosyl)imidazole. ATP + Aminoimidazole ribotide + HCO3- <=> ADP + Orthophosphate + 5-Carboxyamino-1-(5-phospho-D-ribosyl)imidazole (R07404, EC 6.3.4.18). Catalysed by 5-(carboxyamino)imidazole ribonucleotide synthase: DW66_5753.
5-Carboxyamino-1-(5-phospho-D-ribosyl)imidazole <=> 1-(5-Phospho-D-ribosyl)-5-amino-4-imidazolecarboxylate (R07405, EC 5.4.99.18). Catalysed by 5-(carboxyamino)imidazole ribonucleotide mutase: DW66_5754.
1-(5-Phospho-D-ribosyl)-5-amino-4-imidazolecarboxylate <=> 1-(5'-Phosphoribosyl)-5-amino-4-(N-succinocarboxamide)-imidazole. ATP + 1-(5-Phospho-D-ribosyl)-5-amino-4-imidazolecarboxylate + L-Aspartate <=> ADP + Orthophosphate + 1-(5'-Phosphoribosyl)-5-amino-4-(N-succinocarboxamide)-imidazole (R04591, EC 6.3.2.6). Catalysed by phosphoribosylaminoimidazole-succinocarboxamide synthase: DW66_4416.
1-(5'-Phosphoribosyl)-5-amino-4-(N-succinocarboxamide)-imidazole <=> 1-(5'-Phosphoribosyl)-5-amino-4-imidazolecarboxamide. 1-(5'-Phosphoribosyl)-5-amino-4-(N-succinocarboxamide)-imidazole <=> Fumarate + 1-(5'-Phosphoribosyl)-5-amino-4-imidazolecarboxamide (R04559, EC 4.3.2.2). Catalysed by adenylosuccinate lyase: DW66_3873.
1-(5'-Phosphoribosyl)-5-amino-4-imidazolecarboxamide <=> 1-(5'-Phosphoribosyl)-5-formamido-4-imidazolecarboxamide. 10-Formyltetrahydrofolate + 1-(5'-Phosphoribosyl)-5-amino-4-imidazolecarboxamide <=> Tetrahydrofolate + 1-(5'-Phosphoribosyl)-5-formamido-4-imidazolecarboxamide (R04560, EC 2.1.2.3). Catalysed by phosphoribosylaminoimidazolecarboxamide formyltransferase / IMP cyclohydrolase: DW66_5054.
5'-Phosphoribosylglycinamide <=> 5'-Phosphoribosyl-N-formylglycinamide. Formate + ATP + 5'-Phosphoribosylglycinamide <=> ADP + Orthophosphate + 5'-Phosphoribosyl-N-formylglycinamide (R06974, EC 6.3.1.21). Catalysed by phosphoribosylglycinamide formyltransferase 2: DW66_1057, DW66_1390.
(2S,3S)-3-Hydroxy-2-methylbutanoyl-CoA <=> 2-Methylacetoacetyl-CoA. (2S,3S)-3-Hydroxy-2-methylbutanoyl-CoA + NAD+ <=> 2-Methylacetoacetyl-CoA + NADH + H+ (R04203, EC 1.1.1.35). Catalysed by 3-hydroxyacyl-CoA dehydrogenase / enoyl-CoA hydratase / 3-hydroxybutyryl-CoA epimerase / enoyl-CoA isomerase: DW66_1992.
(2S,3S)-3-Hydroxy-2-methylbutanoyl-CoA <=> 2-Methylbut-2-enoyl-CoA. (2S,3S)-3-Hydroxy-2-methylbutanoyl-CoA <=> 2-Methylbut-2-enoyl-CoA + H2O (R04204, EC 4.2.1.17). Catalysed by enoyl-CoA hydratase: DW66_2077, DW66_2945; 3-hydroxyacyl-CoA dehydrogenase / enoyl-CoA hydratase / 3-hydroxybutyryl-CoA epimerase / enoyl-CoA isomerase: DW66_1992.
2-Octaprenyl-6-methoxy-1,4-benzoquinone <=> 2-Octaprenyl-3-methyl-6-methoxy-1,4-benzoquinone. 2-Octaprenyl-6-methoxy-1,4-benzoquinone + S-Adenosyl-L-methionine <=> 2-Octaprenyl-3-methyl-6-methoxy-1,4-benzoquinone + S-Adenosyl-L-homocysteine (R04990). Catalysed by demethylmenaquinone methyltransferase / 2-methoxy-6-polyprenyl-1,4-benzoquinol methylase: DW66_5245.
Ethanol <=> Acetaldehyde. Ethanol + 2 Ferricytochrome c <=> 2 Ferrocytochrome c + Acetaldehyde + 2 H+ (R05198, EC 1.1.2.8). Catalysed by alcohol dehydrogenase (cytochrome c): DW66_2478, DW66_2483, DW66_4707.
2-Octaprenyl-3-methyl-5-hydroxy-6-methoxy-1,4-benzoquinone <=> Ubiquinone-8. 2-Octaprenyl-3-methyl-5-hydroxy-6-methoxy-1,4-benzoquinone + S-Adenosyl-L-methionine <=> Ubiquinone-8 + S-Adenosyl-L-homocysteine (R05614, EC 2.1.1.64). Catalysed by 2-polyprenyl-6-hydroxyphenyl methylase / 3-demethylubiquinone-9 3-methyltransferase: DW66_1695.
Ethanol <=> Acetaldehyde. Ethanol + Ubiquinone <=> Acetaldehyde + Ubiquinol (R09479, EC 1.1.5.5). Catalysed by alcohol dehydrogenase (quinone), cytochrome c subunit: DW66_3117, DW66_3382.
meso-2,3-Butanediol <=> (S)-Acetoin. meso-2,3-Butanediol + NAD+ <=> (S)-Acetoin + NADH + H+ (R10504, EC 1.1.1.-). Catalysed by (R,R)-butanediol dehydrogenase / meso-butanediol dehydrogenase / diacetyl reductase: DW66_0566.
UDP-glucose <=> D-Glucose 1-phosphate. UTP + D-Glucose 1-phosphate <=> Diphosphate + UDP-glucose (R00289, EC 2.7.7.9). Catalysed by UTP--glucose-1-phosphate uridylyltransferase: DW66_3732.
(S)-3-Methyl-2-oxopentanoic acid + Enzyme N6-(lipoyl)lysine <=> [Dihydrolipoyllysine-residue (2-methylpropanoyl)transferase] S-(2-methylbutanoyl)dihydrolipoyllysine + CO2 (R04225, EC 1.2.4.4). Catalysed by 2-oxoisovalerate dehydrogenase E1 component subunit alpha: DW66_4238; 2-oxoisovalerate dehydrogenase E1 component subunit beta: DW66_4239.
Enzyme N6-(dihydrolipoyl)lysine + NAD+ <=> Enzyme N6-(lipoyl)lysine + NADH + H+ (R07618, EC 1.8.1.4). Catalysed by dihydrolipoyl dehydrogenase: DW66_4031, DW66_4241, DW66_5788.

## Other genes on the map
DW66_0407: thiosulfate sulfurtransferase [K02439; EC 2.8.1.1]
DW66_1832: phosphate acyltransferase [K03621; EC 2.3.1.274]
DW66_3676: L-ornithine N5-oxygenase PvdA [K10531; EC 1.14.13.195, 1.14.13.196]

## Modules complete in this genome
Valine/isoleucine biosynthesis, pyruvate => valine / 2-oxobutanoate => isoleucine (M00019)
Cysteine biosynthesis, serine => cysteine (M00021)
Shikimate pathway, phosphoenolpyruvate + erythrose-4P => chorismate (M00022)
Tryptophan biosynthesis, chorismate => tryptophan (M00023)
Phenylalanine biosynthesis, chorismate => phenylpyruvate => phenylalanine (M00024)
Riboflavin biosynthesis, plants and bacteria, GTP => riboflavin/FMN/FAD (M00125)
Histidine biosynthesis, PRPP => histidine (M00026)
Tyrosine biosynthesis, chorismate => arogenate => tyrosine (M00040)
Glyoxylate cycle (M00012)
Ubiquinone biosynthesis, prokaryotes, chorismate (+ polyprenyl-PP) => ubiquinol (M00117)
Threonine biosynthesis, aspartate => homoserine => threonine (M00018)
Heme biosynthesis, plants and bacteria, glutamate => heme (M00121)
Leucine biosynthesis, 2-oxoisovalerate => 2-oxoisocaproate (M00432)
Siroheme biosynthesis, glutamyl-tRNA => siroheme (M00846)
dTDP-L-Rha biosynthesis, Glc-1P => dTDP-L-Rha (M00793)
